Steroid Metabolism in Homo sapiens
Subsystem of H. sapiens Recon 1 (pascalaldo/bigg_models_data), a genome-scale metabolic model of Homo sapiens. It holds 58 reactions and 33 genes.

reaction | equation | compartment | EC | gene rule | PMID
5ADTSTSTERONESULT: _5alpha-Dihydrotestosterone sulfotransferase | 5alpha-Dihydrotestosterone + 3'-Phosphoadenylyl sulfate → 5alpha-Dihydrotestosterone sulfate + H+ + Adenosine 3',5'-bisphosphate | cytosol | 2.8.2.2 | SULT2A1 | 1588921, 16399349
HSD11B1r: _11-beta-hydroxysteroid dehydrogenase type 1 | Cortisone + H+ + NADPH ⇌ Cortisol + NADP+ | endoplasmicReticulum | 1.1.1.146 | (HSD11B1) or (HSD11B1) | 11673786, 15466942, 7859916
HSD11B2r: _11-beta-hydroxysteroid dehydrogenase type 2 | Cortisone + H+ + NADH ⇌ Cortisol + NAD+ | endoplasmicReticulum | 1.1.1.146 | HSD11B2 | 11673786, 15466942, 7859916
HSD3B13: _3 beta-hydroxysteroid dehydrogenase/delta 5-->4-isomerase type I | 17alpha-Hydroxypregnenolone + NAD+ → 17alpha-Hydroxyprogesterone + H+ + NADH | cytosol | 5.3.3.1 | HSD3B1 | -
P45011A1m: Cytochrome P450 11A1, mitochondrial [Precursor] | Cholesterol + H+ + NADPH + 2 O2 → 4-Methylpentanal + 2 H2O + NADP+ + Pregnenolone | mitochondria | 1.14.15.6 | CYP11A1 | 16232916
P45011B11m: Steroid 11-beta-hydroxylase | 11-Deoxycorticosterone + H+ + NADPH + O2 → Corticosterone + H2O + NADP+ | mitochondria | 1.14.15.4 | CYP11B1 | -
P45011B12m: Steroid 11-beta-hydroxylase | 11-Deoxycortisol + H+ + NADPH + O2 → Cortisol + H2O + NADP+ | mitochondria | 1.14.15.4 | CYP11B1 | -
P45011B21m: Steroid 11-beta-hydroxylase | 11-Deoxycorticosterone + H+ + NADPH + 2 O2 → Aldosterone + 2 H2O + NADP+ | mitochondria | 1.14.15.4 | CYP11B2 | -
STS1r: Steryl-sulfatase | Dehydroepiandrosterone sulfate + H2O → Dehydroepiandrosterone + H+ + Sulfate | endoplasmicReticulum | 3.1.6.2 | STS | 2668275, 6957717
HSD3B12r: _3 beta-hydroxysteroid dehydrogenase/delta 5-->4-isomerase type I | Dehydroepiandrosterone + NAD+ → Androstenedione + H+ + NADH | endoplasmicReticulum | 5.3.3.1 | HSD3B2 | -
HSD17B2r: _17-beta-hydroxysteroid dehydrogenase | Androstenedione + H+ + NADH → NAD+ + Testosterone | endoplasmicReticulum | 1.1.1.62 | HSD17B2 | 8099587
P45019A2r: aromatase | NADPH + 2 O2 + Testosterone → Estradiol + Formate + 2 H2O + NADP+ | endoplasmicReticulum | 1.14.14.1 | (CYP19A1) or (CYP19A1) | -
P4501B1r: cytochrome P450 1B1 | Estradiol + H+ + NADPH + O2 → H2O + 4,17 dihydroxy estradiol + NADP+ | endoplasmicReticulum | 1.14.14.1 | CYP1B1 | 8910454, 15579107
UGT1A6r: UDP-glucuronosyltransferase 1-10 precursor, microsomal | Estradiol + UDP-D-glucuronate → estradiol glucuronide + UDP | endoplasmicReticulum | 2.4.1.17 | (UGT1A8) or (UGT1A10) | 15117964, 9295054
P4503A43r: cytochrome p450 P450 3A43 | H+ + NADPH + O2 + Testosterone → H2O + NADP+ + w hydroxy testosterone | endoplasmicReticulum | 1.14.14.1 | (CYP3A43) or (CYP3A43) or (CYP3A43) | 15579107
P4503A7r: cytochrome p450 P450 3A7 | H+ + NADPH + O2 + Testosterone → 6 beta hydroxy testosterone + H2O + NADP+ | endoplasmicReticulum | - | CYP3A7 | 2722762, 15579107
SR5ARr: _3-oxo-5-alpha-steroid 4-dehydrogenase | H+ + NADPH + Testosterone → 5alpha-Dihydrotestosterone + NADP+ | endoplasmicReticulum | 1.3.99.5 | (SRD5A2) or (SRD5A1) | -
UGT1A9r: UDP-glucuronosyltransferase 1-10 precursor, microsomal | 5alpha-Dihydrotestosterone + UDP-D-glucuronate → 5alpha-Dihydrotestosterone glucuronide + UDP | endoplasmicReticulum | 2.4.1.17 | UGT2B28 | 11300766
UGT1A4r: UDP-glucuronosyltransferase 1-10 precursor, microsomal | Testosterone + UDP-D-glucuronate → testosterone glucuronide + UDP | endoplasmicReticulum | 2.4.1.17 | (UGT1A10) or (UGT1A8) or (UGT2B28) | 11300766, 15117964, 9295054
HSD17B3r: testicular 17-beta-hydroxysteroid dehydrogenase | Androstenedione + H+ + NADPH → NADP+ + Testosterone | endoplasmicReticulum | 1.1.1.62 | HSD17B3 | -
P45019A1r: aromatase | Androstenedione + NADPH + 2 O2 → Estrone + Formate + 2 H2O + NADP+ | endoplasmicReticulum | 1.14.14.1 | (CYP19A1) or (CYP19A1) | -
HSD17B7r: testicular 17-beta-hydroxysteroid dehydrogenase | Estrone + H+ + NADPH → Estradiol + NADP+ | endoplasmicReticulum | 1.1.1.62 | HSD17B7 | -
HSD17B8r: _17-beta-hydroxysteroid dehydrogenase | Estrone + H+ + NADH → Estradiol + NAD+ | endoplasmicReticulum | 1.1.1.62 | HSD17B2 | 8099587
UGT1A1r: UDP-glucuronosyltransferase 1-10 precursor, microsomal | Estrone + UDP-D-glucuronate → estrone glucuronide + UDP | endoplasmicReticulum | 2.4.1.17 | (UGT1A8) or (UGT1A10) | 15117964, 9295054
SR5AR2r: _3-oxo-5-alpha-steroid 4-dehydrogenase | Androstenedione + H+ + NADPH → androstanedione + NADP+ | endoplasmicReticulum | 1.3.99.5 | (SRD5A1) or (SRD5A2) | 14643063
HSD3A1r: _3 alpha-hydroxysteroid dehydrogenase (type 3) | androstanedione + H+ + NADH ⇌ Androsterone + NAD+ | endoplasmicReticulum | 1.1.1.50 | AKR1C4 | 14643063, 7650035
HSD17B9r: _17-beta-hydroxysteroid dehydrogenase (type 7) | Androsterone + H+ + NADPH + 1.5 O2 → epiandrosterone + 2 H2O + NADP+ | endoplasmicReticulum | - | HSD17B7 | 14643063
HSD3B2r: _3 beta-hydroxysteroid dehydrogenase type 1 | epiandrosterone + H+ + NADH → androstanedione + H2O + NAD+ | endoplasmicReticulum | - | HSD3B2 | 14643063, 11384872
HSD3A2r: _3 alpha-hydroxysteroid dehydrogenase (type 3) | androstanedione + H+ + NADPH ⇌ Androsterone + NADP+ | endoplasmicReticulum | 1.1.1.50 | AKR1C4 | 14643063, 7650035
UGT1A3r: UDP-glucuronosyltransferase 1-10 precursor, microsomal | Androsterone + UDP-D-glucuronate → androsterone glucuronide + UDP | endoplasmicReticulum | 2.4.1.17 | (UGT2B7) or (UGT2B17) or (UGT2B28) or (UGT1A10) or (UGT1A8) | 11300766, 14643063, 15117964, 9295054
HSD3B3r: _3 beta-hydroxysteroid dehydrogenase type 1 | epiandrosterone + H+ + NADPH → androstanedione + H2O + NADP+ | endoplasmicReticulum | - | HSD3B2 | 14643063, 11384872
STS2r: Steryl-sulfatase | Estrone 3-sulfate + H2O → Estrone + H+ + Sulfate | endoplasmicReticulum | 3.1.6.2 | STS | 2668275, 6957717
STS3r: Steryl-sulfatase | cholesterol sulfate + H2O → Cholesterol + H+ + Sulfate | endoplasmicReticulum | 3.1.6.2 | STS | 2668275, 6957717
STS4r: Steryl-sulfatase | H2O + pregnenolone sulfate → H+ + Pregnenolone + Sulfate | endoplasmicReticulum | 3.1.6.2 | STS | 2668275, 6957717
HSD3B11r: _3 beta-hydroxysteroid dehydrogenase/delta 5-->4-isomerase type I | NAD+ + Pregnenolone → H+ + NADH + Progesterone | endoplasmicReticulum | 5.3.3.1 | HSD3B2 | -
P45017A3r: Cytochrome P450 17A1 | H+ + NADPH + O2 + Progesterone → 17alpha-Hydroxyprogesterone + H2O + NADP+ | endoplasmicReticulum | 1.14.99.9 | CYP17A1 | -
P45017A4r: Cytochrome P450 17A1 | 17alpha-Hydroxyprogesterone + H+ + NADPH + 0.5 O2 → Acetaldehyde + Androstenedione + H2O + NADP+ | endoplasmicReticulum | 1.14.99.9 | CYP17A1 | -
P45021A2r: Steroid 21-hydroxylase | 17alpha-Hydroxyprogesterone + H+ + NADPH + O2 → 11-Deoxycortisol + H2O + NADP+ | endoplasmicReticulum | 1.14.99.10 | CYP21A2 | -
P45021A1r: Steroid 21-hydroxylase | H+ + NADPH + O2 + Progesterone → 11-Deoxycorticosterone + H2O + NADP+ | endoplasmicReticulum | 1.14.99.10 | CYP21A2 | -
P45017A1r: Cytochrome P450 17A1 | H+ + NADPH + O2 + Pregnenolone → 17alpha-Hydroxypregnenolone + H2O + NADP+ | endoplasmicReticulum | 1.14.99.9 | CYP17A1 | -
HSD3B13r: _3 beta-hydroxysteroid dehydrogenase/delta 5-->4-isomerase type I | 17alpha-Hydroxypregnenolone + NAD+ → 17alpha-Hydroxyprogesterone + H+ + NADH | endoplasmicReticulum | 5.3.3.1 | HSD3B2 | -
P45017A2r: Cytochrome P450 17A1 | 17alpha-Hydroxypregnenolone + H+ + NADPH + 0.5 O2 → Acetaldehyde + Dehydroepiandrosterone + H2O + NADP+ | endoplasmicReticulum | 1.14.99.9 | CYP17A1 | -
TSTSTERONESULT: testosterone sulfotransferase | 3'-Phosphoadenylyl sulfate + Testosterone → H+ + Adenosine 3',5'-bisphosphate + testosterone sulfate | cytosol | 2.8.2.2 | (SULT2A1) or (SULT2A1) | 1588921, 16399349
UGT1A10r: UDP-glucuronosyltransferase 1-10 precursor, microsomal | Bilirubin + 2 H+ + UDP-D-glucuronate ⇌ Bilirubin monoglucuronide + UDP | endoplasmicReticulum | 2.4.1.17 | UGT1A8 | -
UGT1A2r: UDP-glucuronosyltransferase 1-10 precursor, microsomal | Bilirubin + 2 UDP-D-glucuronate → Bilirubin beta-diglucuronide + 2 UDP | endoplasmicReticulum | 2.4.1.17 | (UGT1A8) or (UGT1A10) | 15117964, 9295054
UGT1A7r: UDP-glucuronosyltransferase 1-10 precursor, microsomal | 3alpha-Hydroxy-5beta-androstan-17-one + UDP-D-glucuronate → Etiocholan-3alpha-ol-17-one 3-glucuronide + UDP | endoplasmicReticulum | 2.4.1.17 | (UGT1A8) or (UGT1A10) | 15117964, 9295054
UGT1A8r: UDP-glucuronosyltransferase 1-10 precursor, microsomal | Estriol c + UDP-D-glucuronate → 16-Glucuronide-estriol + UDP | endoplasmicReticulum | 2.4.1.17 | (UGT2B28) or (UGT2B4) or (UGT1A8) or (UGT1A10) | 11300766, 8333863, 15117964, 9295054
AKR1C1: aldo-keto reductase family 1, member C1 (chlordecone reductase; 3-alpha hydroxysteroid dehydrogenase, type I; dihydrodiol dehydrogenase 4) | H+ + NADPH + Progesterone → 20alpha-Hydroxyprogesterone + NADP+ | cytosol | 1.1.1.149 | AKR1C1 | 8486699
CHSTEROLSULT: steroid sulfotransferase | Cholesterol + 3'-Phosphoadenylyl sulfate → cholesterol sulfate + H+ + Adenosine 3',5'-bisphosphate | cytosol | 2.8.2.2 | SULT2B1 | 9799594, 12145317
STS3: Steryl-sulfatase | cholesterol sulfate + H2O → Cholesterol + H+ + Sulfate | cytosol | 3.1.6.2 | STS | 2668275, 6957717
DHEASULT: Dehydroepiandrosterone sulfotransferase | Dehydroepiandrosterone + 3'-Phosphoadenylyl sulfate → Dehydroepiandrosterone sulfate + H+ + Adenosine 3',5'-bisphosphate | cytosol | 2.8.2.2 | (SULT2A1) or (SULT1E1) | 11535246, 1588921
STS1: Steryl-sulfatase | Dehydroepiandrosterone sulfate + H2O → Dehydroepiandrosterone + H+ + Sulfate | cytosol | 3.1.6.2 | STS | 2668275, 6957717
ESTSULT: Estrogen sulfotransferase | Estrone + 3'-Phosphoadenylyl sulfate → Estrone 3-sulfate + H+ + Adenosine 3',5'-bisphosphate | cytosol | 2.8.2.4 | (SULT1E1) or (SULT1A1) or (SULT1A1) or (SULT1A1) or (SULT1A1) or (SULT1A1) | 8185618, 11535246
STS2: Steryl-sulfatase | Estrone 3-sulfate + H2O → Estrone + H+ + Sulfate | cytosol | 3.1.6.2 | STS | 2668275, 6957717
HSD17B1: testicular 17-beta-hydroxysteroid dehydrogenase | Estrone + H+ + NADPH ⇌ Estradiol + NADP+ | cytosol | 1.1.1.62 | (HSD17B1) or (HSD17B8) | -
HSD3B11: _3 beta-hydroxysteroid dehydrogenase/delta 5-->4-isomerase type I | NAD+ + Pregnenolone → H+ + NADH + Progesterone | cytosol | 5.3.3.1 | HSD3B1 | -
PRGNLONESULT: steroid sulfotransferase | 3'-Phosphoadenylyl sulfate + Pregnenolone → H+ + Adenosine 3',5'-bisphosphate + pregnenolone sulfate | cytosol | 2.8.2.2 | (SULT2B1) or (SULT2A1) | 9799594, 12145317
STS4: Steryl-sulfatase | H2O + pregnenolone sulfate → H+ + Pregnenolone + Sulfate | cytosol | 3.1.6.2 | STS | 2668275, 6957717